A KEGG organism pathway
Organism: Bordetella bronchiseptica RB50 (Prokaryotes > Bacteria > Betaproteobacteria > Bordetella)
Projected from a reference pathway through KEGG orthologs, so not all of it need apply to this organism.

Interactions and regulation (reference wiring, genes placed by orthology):
* iscS activates BB1896 [TST].
* iscS activates BB3190 [tusA].
* moaD binds thiF.
* moaD activates moaE.
* iscS activates thiF.

Genes:
* iscS (BB2276): cysteine desulfurase [K04487; EC 2.8.1.7]
* BB1896: putative sulfurtransferase [K01011; EC 2.8.1.1, 2.8.1.2]
* BB3190: conserved hypothetical protein [K04085; EC 2.8.1.-]
* trmU (BB1950): tRNA (5-methylaminomethyl-2-thiouridylate)-methyltransferase [K00566; EC 2.8.1.13]
* moaE (BB1328): molybdopterin converting factor [K03635; EC 2.8.1.12]
* moaA (BB1325): molybdenum cofactor biosynthesis protein [K03639; EC 4.1.99.22]
* moaD (BB1329): molybdopterin converting factor [K03636]
* thiF (BB0301): adenylyltransferase [K21029; EC 2.7.7.80]
* moaC (BB1330): molybdenum cofactor biosynthesis protein [K03637; EC 4.6.1.17]
* mog (BB1396): molybdopterin biosynthesis protein [K03831; EC 2.7.7.75]
* moaB (BB1327): molybdenum cofactor biosynthesis protein [K03638; EC 2.7.7.75]
* BB0508: conserved hypothetical protein [K03154]

This pathway is Sulfur relay system - Bordetella bronchiseptica RB50.
KEGG pathway bbr04122
Class: Genetic Information Processing > Folding, sorting and degradation

Ubiquitin and ubiquitin-like proteins (Ubls) are signalling messengers that control many cellular functions, such as cell proliferation, apoptosis, and DNA repair. It is suggested that Ub-protein modification evolved from prokaryotic sulfurtransfer systems. Molybdenum cofactor (Moco) and thiamin are sulfur-containing cofactors whose biosynthesis includes a key sulfur transfer step that uses unique sulfur carrier proteins, MoaD and ThiS. Ubiquitin, MoaD, and ThiS are all structurally related proteins whose C-termini are activated through adenylation by homologous E1-like enzymes. s2T biosynthesis may share similar chemistry with Moco and thiamin synthesis. In Saccharomyces cerevisiae, Urm1 and Uba4 function as part of a ubl protein conjugation system, though they have sequence homology to bacterial sulfur-transfer enzymes and the ability to function in sulfur transfer.
